A KEGG organism pathway
Organism: Prochlorococcus marinus MIT 9313 (Prokaryotes > Bacteria > Cyanobacteriota > Prochlorococcus) (part 3 of 6)
The steps and any description are KEGG's general ones. This genome's genes are matched to them by orthology.

Reaction sequence 38 (genes listed for only part of it)
1. Uroporphyrinogen III <=> Precorrin 2. 2 S-Adenosyl-L-methionine + Uroporphyrinogen III <=> 2 S-Adenosyl-L-homocysteine + Precorrin 2 (R03194, EC 2.1.1.107). Catalysed by uroporphyrin-III C-methyltransferase: PMT_2237.
2. Precorrin 2 <=> Sirohydrochlorin. Reaction R03947. No gene is listed for this step.
3. Sirohydrochlorin <=> Cobalt-sirohydrochlorin. Sirohydrochlorin + Cobalt ion <=> Cobalt-sirohydrochlorin + 2 H+ (R05807, EC 4.99.1.3). Catalysed by sirohydrochlorin cobaltochelatase: PMT_0901.
4. Cobalt-sirohydrochlorin <=> Cobalt-factor III. Cobalt-sirohydrochlorin + S-Adenosyl-L-methionine <=> Cobalt-factor III + S-Adenosyl-L-homocysteine (R05808, EC 2.1.1.151). Catalysed by precorrin-2/cobalt-factor-2 C20-methyltransferase: PMT_0198.
5. Cobalt-factor III <=> Cobalt-precorrin 4. S-Adenosyl-L-methionine + Cobalt-factor III + Reduced acceptor <=> S-Adenosyl-L-homocysteine + Cobalt-precorrin 4 + Acceptor (R11580, EC 2.1.1.272). Catalysed by cobalt-precorrin 5A hydrolase / cobalt-factor III methyltransferase / precorrin-3B C17-methyltransferase: PMT_1772.
6. Cobalt-precorrin 4 <=> Cobalt-precorrin 5A. Cobalt-precorrin 4 + S-Adenosyl-L-methionine <=> Cobalt-precorrin 5A + S-Adenosyl-L-homocysteine (R05810, EC 2.1.1.271). Catalysed by precorrin-4/cobalt-precorrin-4 C11-methyltransferase: PMT_1325.
7. Cobalt-precorrin 5A <=> Cobalt-precorrin 5B. Cobalt-precorrin 5A + H2O <=> Cobalt-precorrin 5B + Acetaldehyde (R07772, EC 3.7.1.12). Catalysed by cobalt-precorrin 5A hydrolase / cobalt-factor III methyltransferase / precorrin-3B C17-methyltransferase: PMT_1772.
8. Cobalt-precorrin 5B <=> Cobalt-precorrin 6. Cobalt-precorrin 5B + S-Adenosyl-L-methionine <=> Cobalt-precorrin 6 + S-Adenosyl-L-homocysteine (R07773, EC 2.1.1.195). Catalysed by cobalt-precorrin-5B (C1)-methyltransferase: PMT_0044.
9. Cobalt-precorrin 6 <=> Cobalt-dihydro-precorrin 6. Cobalt-precorrin 6 + NADH + H+ <=> Cobalt-dihydro-precorrin 6 + NAD+ (R05812, EC 1.3.1.106). Catalysed by precorrin-6A/cobalt-precorrin-6A reductase: PMT_1264.
10. Cobalt-dihydro-precorrin 6 <=> Cobalt-precorrin 7. Cobalt-dihydro-precorrin 6 + S-Adenosyl-L-methionine <=> Cobalt-precorrin 7 + S-Adenosyl-L-homocysteine + CO2 (R07774, EC 2.1.1.196). Catalysed by precorrin-6B C5,15-methyltransferase / cobalt-precorrin-6B C5,C15-methyltransferase: PMT_0370.
11. Cobalt-precorrin 7 <=> Cobalt-precorrin 8. Cobalt-precorrin 7 + S-Adenosyl-L-methionine <=> Cobalt-precorrin 8 + S-Adenosyl-L-homocysteine (R07775, EC 2.1.1.289). Catalysed by precorrin-6B C5,15-methyltransferase / cobalt-precorrin-6B C5,C15-methyltransferase: PMT_0370.
12. Cobalt-precorrin 8 <=> Cobyrinate (R05814, EC 5.4.99.60). Catalysed by precorrin-8X/cobalt-precorrin-8 methylmutase: PMT_0075.
13. Cobyrinate <=> Cob(II)yrinate a,c diamide. Cobyrinate + 2 L-Glutamine + 2 ATP + 2 H2O <=> Cob(II)yrinate a,c diamide + 2 L-Glutamate + 2 ADP + 2 Orthophosphate (R05815, EC 6.3.5.11). Catalysed by cobyrinic acid a,c-diamide synthase: PMT_1104.

Reaction sequence 39 (genes listed for only part of it)
1. Acetyl-CoA + Oxaloacetate <=> Citrate. Reaction R00351 (PMT_2021), as in step 1 of reaction sequence 11.
2. Citrate <=> Isocitrate. Reaction R01325 (PMT_2249), as in step 2 of reaction sequence 11. Then: Reaction R01900 (PMT_2249), as in step 2 of reaction sequence 11. Alternatively: Reaction R01324 (PMT_2249), as in step 2 of reaction sequence 11.
3. Isocitrate <=> 2-Oxoglutarate. Reaction R01899 (PMT_1935), as in step 3 of reaction sequence 11. Then: Reaction R00268 (PMT_1935), as in step 3 of reaction sequence 11. Alternatively: Reaction R00267 (PMT_1935), as in step 3 of reaction sequence 11.
4. 2-Oxoglutarate + Enzyme N6-(lipoyl)lysine => [Dihydrolipoyllysine-residue succinyltransferase] S-succinyldihydrolipoyllysine. Reaction R00621 then R03316 or R01700. No gene is listed for this step.
5. [Dihydrolipoyllysine-residue succinyltransferase] S-succinyldihydrolipoyllysine => Succinyl-CoA + Enzyme N6-(dihydrolipoyl)lysine. Reaction R02570. No gene is listed for this step.
6. Enzyme N6-(dihydrolipoyl)lysine <=> Enzyme N6-(lipoyl)lysine. Reaction R07618 (PMT_0335), as in step 4 of reaction sequence 28.
7. Succinyl-CoA <=> Succinate. Reaction R00405 or R00432 or R00727 or R10343. No gene is listed for this step.
8. Succinate <=> Fumarate. Quinone + Succinate <=> Hydroquinone + Fumarate (R02164, EC 1.3.5.1). Catalysed by succinate dehydrogenase flavoprotein subunit: PMT_0132; succinate dehydrogenase iron-sulfur subunit: PMT_0133; succinate dehydrogenase cytochrome b subunit: PMT_0131.
9. Fumarate <=> (S)-Malate. (S)-Malate <=> Fumarate + H2O (R01082, EC 4.2.1.2). Catalysed by fumarate hydratase, class II: PMT_1485.
10. (S)-Malate <=> Oxaloacetate. (S)-Malate + Quinone <=> Oxaloacetate + Hydroquinone (R00361, EC 1.1.5.4). Catalysed by malate dehydrogenase (quinone): PMT_0255.

Reaction sequence 40 (genes listed for only part of it)
1. GTP <=> Formamidopyrimidine nucleoside triphosphate. Reaction R00428 (PMT_1227), as in step 1 of reaction sequence 10.
2. Formamidopyrimidine nucleoside triphosphate <=> 2,5-Diaminopyrimidine nucleoside triphosphate. Reaction R05046 (PMT_1227), as in step 2 of reaction sequence 10.
3. 2,5-Diaminopyrimidine nucleoside triphosphate <=> 2,5-Diamino-6-(5'-triphosphoryl-3',4'-trihydroxy-2'-oxopentyl)-amino-4-oxopyrimidine. Reaction R05048 (PMT_1227), as in step 3 of reaction sequence 10.
4. 2,5-Diamino-6-(5'-triphosphoryl-3',4'-trihydroxy-2'-oxopentyl)-amino-4-oxopyrimidine <=> 7,8-Dihydroneopterin 3'-triphosphate. Reaction R04639 (PMT_1227), as in step 4 of reaction sequence 10.
5. 7,8-Dihydroneopterin 3'-triphosphate <=> Dihydroneopterin phosphate. Reaction R04638. No gene is listed for this step.
6. Dihydroneopterin phosphate <=> 7,8-Dihydroneopterin. Reaction R04621. No gene is listed for this step.
7. 7,8-Dihydroneopterin <=> 6-(Hydroxymethyl)-7,8-dihydropterin. 7,8-Dihydroneopterin <=> Glycolaldehyde + 6-(Hydroxymethyl)-7,8-dihydropterin (R03504, EC 4.1.2.25). Catalysed by 7,8-dihydroneopterin aldolase/epimerase/oxygenase: PMT_0435.
8. 6-(Hydroxymethyl)-7,8-dihydropterin <=> 6-Hydroxymethyl-7,8-dihydropterin diphosphate. ATP + 6-(Hydroxymethyl)-7,8-dihydropterin <=> AMP + 6-Hydroxymethyl-7,8-dihydropterin diphosphate (R03503, EC 2.7.6.3). Catalysed by 2-amino-4-hydroxy-6-hydroxymethyldihydropteridine diphosphokinase: PMT_1886.
9. From the product of step 7: 6-(Hydroxymethyl)-7,8-dihydropterin <=> Dihydropteroate. 6-(Hydroxymethyl)-7,8-dihydropterin + 4-Aminobenzoate <=> Dihydropteroate + H2O (R03066, EC 2.5.1.15). Catalysed by dihydropteroate synthase: PMT_0816.
10. From the product of step 8: 6-Hydroxymethyl-7,8-dihydropterin diphosphate <=> Dihydropteroate. 6-Hydroxymethyl-7,8-dihydropterin diphosphate + 4-Aminobenzoate <=> Diphosphate + Dihydropteroate (R03067, EC 2.5.1.15). Catalysed by dihydropteroate synthase: PMT_0816.
11. Dihydropteroate <=> Dihydrofolate. ATP + Dihydropteroate + L-Glutamate <=> ADP + Orthophosphate + Dihydrofolate (R02237, EC 6.3.2.12, 6.3.2.17). Catalysed by dihydrofolate synthase / folylpolyglutamate synthase: PMT_0330.
12. Dihydrofolate <=> Tetrahydrofolate. Reaction R00936 or R00939. No gene is listed for this step.

Reaction sequence 41 (genes listed for only part of it)
1. 5-Phospho-alpha-D-ribose 1-diphosphate <=> 1-(5-Phospho-D-ribosyl)-ATP. 1-(5-Phospho-D-ribosyl)-ATP + Diphosphate <=> ATP + 5-Phospho-alpha-D-ribose 1-diphosphate (R01071, EC 2.4.2.17). Catalysed by ATP phosphoribosyltransferase: PMT_1193; ATP phosphoribosyltransferase regulatory subunit: PMT_0698.
2. 1-(5-Phospho-D-ribosyl)-ATP <=> Phosphoribosyl-AMP. 1-(5-Phospho-D-ribosyl)-ATP + H2O <=> Phosphoribosyl-AMP + Diphosphate (R04035, EC 3.6.1.31). Catalysed by phosphoribosyl-AMP cyclohydrolase / phosphoribosyl-ATP pyrophosphohydrolase: PMT_0453.
3. Phosphoribosyl-AMP <=> 5-(5-Phospho-D-ribosylaminoformimino)-1-(5-phosphoribosyl)-imidazole-4-carboxamide. Phosphoribosyl-AMP + H2O <=> 5-(5-Phospho-D-ribosylaminoformimino)-1-(5-phosphoribosyl)-imidazole-4-carboxamide (R04037, EC 3.5.4.19). Catalysed by phosphoribosyl-AMP cyclohydrolase / phosphoribosyl-ATP pyrophosphohydrolase: PMT_0453.
4. 5-(5-Phospho-D-ribosylaminoformimino)-1-(5-phosphoribosyl)-imidazole-4-carboxamide <=> N-(5'-Phospho-D-1'-ribulosylformimino)-5-amino-1-(5''-phospho-D-ribosyl)-4-imidazolecarboxamide (R04640, EC 5.3.1.16). Catalysed by phosphoribosylformimino-5-aminoimidazole carboxamide ribotide isomerase: PMT_0520.
5. N-(5'-Phospho-D-1'-ribulosylformimino)-5-amino-1-(5''-phospho-D-ribosyl)-4-imidazolecarboxamide <=> D-erythro-1-(Imidazol-4-yl)glycerol 3-phosphate. N-(5'-Phospho-D-1'-ribulosylformimino)-5-amino-1-(5''-phospho-D-ribosyl)-4-imidazolecarboxamide + L-Glutamine <=> D-erythro-1-(Imidazol-4-yl)glycerol 3-phosphate + 1-(5'-Phosphoribosyl)-5-amino-4-imidazolecarboxamide + L-Glutamate (R04558, EC 4.3.2.10). Catalysed by imidazole glycerol-phosphate synthase subunit HisF: PMT_0100, PMT_0274; imidazole glycerol-phosphate synthase subunit HisH: PMT_0099, PMT_1128.
6. D-erythro-1-(Imidazol-4-yl)glycerol 3-phosphate <=> 3-(Imidazol-4-yl)-2-oxopropyl phosphate. D-erythro-1-(Imidazol-4-yl)glycerol 3-phosphate <=> 3-(Imidazol-4-yl)-2-oxopropyl phosphate + H2O (R03457, EC 4.2.1.19). Catalysed by imidazoleglycerol-phosphate dehydratase: PMT_1880.
7. 3-(Imidazol-4-yl)-2-oxopropyl phosphate <=> L-Histidinol phosphate. L-Histidinol phosphate + 2-Oxoglutarate <=> 3-(Imidazol-4-yl)-2-oxopropyl phosphate + L-Glutamate (R03243, EC 2.6.1.9). Catalysed by histidinol-phosphate aminotransferase: PMT_2069.
8. L-Histidinol phosphate <=> L-Histidinol. Reaction R03013. No gene is listed for this step.
9. L-Histidinol <=> L-Histidinal. L-Histidinol + NAD+ <=> L-Histidinal + NADH + H+ (R03012, EC 1.1.1.23). Catalysed by histidinol dehydrogenase: PMT_1510.
10. L-Histidinal <=> L-Histidine. L-Histidinal + H2O + NAD+ <=> L-Histidine + NADH + H+ (R01163, EC 1.1.1.23). Catalysed by histidinol dehydrogenase: PMT_1510.

Reaction sequence 42 (genes listed for only part of it)
1. D-Ribulose 1,5-bisphosphate <=> 2-Phosphoglycolate + 3-Phospho-D-glycerate. D-Ribulose 1,5-bisphosphate + Oxygen <=> 3-Phospho-D-glycerate + 2-Phosphoglycolate (R03140, EC 4.1.1.39). Catalysed by ribulose-bisphosphate carboxylase large chain: PMT_1205; ribulose-bisphosphate carboxylase small chain: PMT_1204.
2. 2-Phosphoglycolate <=> Glycolate. 2-Phosphoglycolate + H2O <=> Glycolate + Orthophosphate (R01334, EC 3.1.3.18). Catalysed by phosphoglycolate phosphatase: PMT_1669.
3. Glycolate + Oxygen <=> Glyoxylate + Hydrogen peroxide (R00475, EC 1.1.3.15). Catalysed by glycolate dehydrogenase FAD-linked subunit: PMT_1295; glycolate dehydrogenase FAD-binding subunit: PMT_1939; glycolate dehydrogenase iron-sulfur subunit: PMT_1937.
4. Hydrogen peroxide => Oxygen. Reaction R00009. No gene is listed for this step.
5. From the product of step 3: Glyoxylate + L-Glutamate <=> 2-Oxoglutarate + Glycine. Glycine + 2-Oxoglutarate <=> Glyoxylate + L-Glutamate (R00372, EC 2.6.1.44). Catalysed by alanine-glyoxylate transaminase / serine-glyoxylate transaminase / serine-pyruvate transaminase: PMT_0600.
Alternative to step 5: Glyoxylate <=> Glycine. L-Alanine + Glyoxylate <=> Pyruvate + Glycine (R00369, EC 2.6.1.44). Catalysed by alanine-glyoxylate transaminase / serine-glyoxylate transaminase / serine-pyruvate transaminase: PMT_0600.
6. Glycine <=> L-Serine. 5,10-Methylenetetrahydrofolate + Glycine + H2O <=> Tetrahydrofolate + L-Serine (R00945, EC 2.1.2.1). Catalysed by glycine hydroxymethyltransferase: PMT_1847.
7. L-Serine + Glyoxylate <=> Hydroxypyruvate + Glycine (R00588, EC 2.6.1.45). Catalysed by alanine-glyoxylate transaminase / serine-glyoxylate transaminase / serine-pyruvate transaminase: PMT_0600.
8. Hydroxypyruvate <=> D-Glycerate. Reaction R01388 or R01392. No gene is listed for this step.
9. D-Glycerate <=> 3-Phospho-D-glycerate. ATP + D-Glycerate <=> ADP + 3-Phospho-D-glycerate (R01514, EC 2.7.1.31). Catalysed by D-glycerate 3-kinase: PMT_0758.
10. From the product of step 7: Glycine <=> Ammonia. Reaction R01221 (PMT_2169, PMT_0335, PMT_2215, PMT_2170), as in step 4 of reaction sequence 25.

Reaction sequence 43 (genes listed for only part of it)
1. Chorismate <=> Isochorismate (R01717, EC 5.4.4.2). Catalysed by menaquinone-specific isochorismate synthase: PMT_2060.
2. Isochorismate <=> 2-Succinyl-5-enolpyruvyl-6-hydroxy-3-cyclohexene-1-carboxylate. Isochorismate + 2-Oxoglutarate <=> 2-Succinyl-5-enolpyruvyl-6-hydroxy-3-cyclohexene-1-carboxylate + CO2 (R08165, EC 2.2.1.9). Catalysed by 2-succinyl-5-enolpyruvyl-6-hydroxy-3-cyclohexene-1-carboxylate synthase: Menaquinone biosynthesis protein (PMT_0406).
3. 2-Succinyl-5-enolpyruvyl-6-hydroxy-3-cyclohexene-1-carboxylate <=> (1R,6R)-6-Hydroxy-2-succinylcyclohexa-2,4-diene-1-carboxylate. Reaction R08166. No gene is listed for this step.
4. (1R,6R)-6-Hydroxy-2-succinylcyclohexa-2,4-diene-1-carboxylate <=> 2-Succinylbenzoate. 2-Succinylbenzoate + H2O <=> (1R,6R)-6-Hydroxy-2-succinylcyclohexa-2,4-diene-1-carboxylate (R04031, EC 4.2.1.113). Catalysed by o-succinylbenzoate synthase: PMT_2058.
5. 2-Succinylbenzoate <=> 2-Succinylbenzoyl-CoA. ATP + 2-Succinylbenzoate + CoA <=> AMP + Diphosphate + 2-Succinylbenzoyl-CoA (R04030, EC 6.2.1.26). Catalysed by o-succinylbenzoate---CoA ligase: PMT_2057.
6. 2-Succinylbenzoyl-CoA <=> 1,4-Dihydroxy-2-naphthoyl-CoA. 2-Succinylbenzoyl-CoA <=> 1,4-Dihydroxy-2-naphthoyl-CoA + H2O (R07263, EC 4.1.3.36). Catalysed by naphthoate synthase: PMT_0405.
7. 1,4-Dihydroxy-2-naphthoyl-CoA <=> 1,4-Dihydroxy-2-naphthoate. 1,4-Dihydroxy-2-naphthoyl-CoA + H2O <=> 1,4-Dihydroxy-2-naphthoate + CoA (R07262, EC 3.1.2.28). Catalysed by 1,4-dihydroxy-2-naphthoyl-CoA hydrolase: PMT_2055.
8. 1,4-Dihydroxy-2-naphthoate <=> 2-Carboxy-1,4-naphthoquinone. Reaction R12254. No gene is listed for this step.
9. 2-Carboxy-1,4-naphthoquinone + Phytyl diphosphate <=> 2-Phytyl-1,4-naphthoquinone. Phytyl diphosphate + 2-Carboxy-1,4-naphthoquinone <=> 2-Phytyl-1,4-naphthoquinone + Diphosphate + CO2 (R12255, EC 2.5.1.130). Catalysed by 2-carboxy-1,4-naphthoquinone phytyltransferase: 1 (PMT_2059).
10. 2-Phytyl-1,4-naphthoquinone <=> Demethylphylloquinol. 2-Phytyl-1,4-naphthoquinone + NADPH + H+ <=> Demethylphylloquinol + NADP+ (R11061, EC 1.6.5.12). Catalysed by demethylphylloquinone reductase: PMT_1625.
11. Demethylphylloquinol <=> Phylloquinol. Demethylphylloquinol + S-Adenosyl-L-methionine <=> Phylloquinol + S-Adenosyl-L-homocysteine (R04994, EC 2.1.1.329). Catalysed by demethylphylloquinol methyltransferase: PMT_0275, PMT_0276.

Reaction sequence 44 (genes listed for only part of it)
1. Uroporphyrinogen III <=> Precorrin 2. Reaction R03194 (PMT_2237), as in step 1 of reaction sequence 38.
2. Precorrin 2 <=> Precorrin 3A. S-Adenosyl-L-methionine + Precorrin 2 <=> S-Adenosyl-L-homocysteine + Precorrin 3A + H+ (R03948, EC 2.1.1.130). Catalysed by precorrin-2/cobalt-factor-2 C20-methyltransferase: PMT_0198.
3. Precorrin 3A <=> Precorrin 3B. Reaction R05217. No gene is listed for this step.
4. Precorrin 3B <=> Precorrin 4. S-Adenosyl-L-methionine + Precorrin 3B <=> S-Adenosyl-L-homocysteine + Precorrin 4 (R05180, EC 2.1.1.131). Catalysed by cobalt-precorrin 5A hydrolase / cobalt-factor III methyltransferase / precorrin-3B C17-methyltransferase: PMT_1772.
5. Precorrin 4 <=> Precorrin 5. S-Adenosyl-L-methionine + Precorrin 4 <=> S-Adenosyl-L-homocysteine + Precorrin 5 (R05181, EC 2.1.1.133). Catalysed by precorrin-4/cobalt-precorrin-4 C11-methyltransferase: PMT_1325.
6. Precorrin 5 <=> Precorrin 6X. Reaction R05219. No gene is listed for this step.
7. Precorrin 6X <=> Precorrin 6Y. Precorrin 6Y + NADP+ <=> Precorrin 6X + NADPH + H+ (R05150, EC 1.3.1.54). Catalysed by precorrin-6A/cobalt-precorrin-6A reductase: PMT_1264.
8. Precorrin 6Y <=> Precorrin 8X. 2 S-Adenosyl-L-methionine + Precorrin 6Y <=> 2 S-Adenosyl-L-homocysteine + Precorrin 8X + CO2 (R05149, EC 2.1.1.132). Catalysed by precorrin-6B C5,15-methyltransferase / cobalt-precorrin-6B C5,C15-methyltransferase: PMT_0370.
9. Precorrin 8X <=> Hydrogenobyrinate (R05177, EC 5.4.99.61). Catalysed by precorrin-8X/cobalt-precorrin-8 methylmutase: PMT_0075.
10. Hydrogenobyrinate <=> Hydrogenobyrinate a,c diamide. Hydrogenobyrinate + 2 L-Glutamine + 2 ATP + 2 H2O <=> Hydrogenobyrinate a,c diamide + 2 Orthophosphate + 2 L-Glutamate + 2 ADP (R05224, EC 6.3.5.9). Catalysed by cobyrinic acid a,c-diamide synthase: PMT_1104.
11. Hydrogenobyrinate a,c diamide <=> Cob(II)yrinate a,c diamide. Hydrogenobyrinate a,c diamide + Cobalt ion + ATP + H2O <=> Cob(II)yrinate a,c diamide + Orthophosphate + ADP + H+ (R05227, EC 6.6.1.2). Catalysed by cobaltochelatase CobN: PMT_0727.

Reaction sequence 45 (genes listed for only part of it)
1. GTP <=> 2,5-Diamino-6-(5-phospho-D-ribosylamino)pyrimidin-4(3H)-one. GTP + 4 H2O <=> Formate + 2,5-Diamino-6-(5-phospho-D-ribosylamino)pyrimidin-4(3H)-one + 2 Orthophosphate (R00425, EC 3.5.4.25). Catalysed by 3,4-dihydroxy 2-butanone 4-phosphate synthase / GTP cyclohydrolase II: PMT_0708.
2. 2,5-Diamino-6-(5-phospho-D-ribosylamino)pyrimidin-4(3H)-one <=> 5-Amino-6-(5'-phosphoribosylamino)uracil. 2,5-Diamino-6-(5-phospho-D-ribosylamino)pyrimidin-4(3H)-one + H2O <=> 5-Amino-6-(5'-phosphoribosylamino)uracil + Ammonia (R03459, EC 3.5.4.26). Catalysed by diaminohydroxyphosphoribosylaminopyrimidine deaminase / 5-amino-6-(5-phosphoribosylamino)uracil reductase: PMT_0375.
3. 5-Amino-6-(5'-phosphoribosylamino)uracil <=> 5-Amino-6-(5'-phospho-D-ribitylamino)uracil. 5-Amino-6-(5'-phospho-D-ribitylamino)uracil + NADP+ <=> 5-Amino-6-(5'-phosphoribosylamino)uracil + NADPH + H+ (R03458, EC 1.1.1.193). Catalysed by diaminohydroxyphosphoribosylaminopyrimidine deaminase / 5-amino-6-(5-phosphoribosylamino)uracil reductase: PMT_0375.
4. 5-Amino-6-(5'-phospho-D-ribitylamino)uracil <=> 5-Amino-6-(1-D-ribitylamino)uracil. Reaction R07280. No gene is listed for this step.
5. New starting compound: D-Ribulose 5-phosphate <=> L-3,4-Dihydroxybutan-2-one 4-phosphate. D-Ribulose 5-phosphate <=> L-3,4-Dihydroxybutan-2-one 4-phosphate + Formate (R07281, EC 4.1.99.12). Catalysed by 3,4-dihydroxy 2-butanone 4-phosphate synthase / GTP cyclohydrolase II: PMT_0708.
6. 5-Amino-6-(1-D-ribitylamino)uracil + L-3,4-Dihydroxybutan-2-one 4-phosphate <=> 6,7-Dimethyl-8-(D-ribityl)lumazine. 5-Amino-6-(1-D-ribitylamino)uracil + L-3,4-Dihydroxybutan-2-one 4-phosphate <=> 6,7-Dimethyl-8-(D-ribityl)lumazine + 2 H2O + Orthophosphate (R04457, EC 2.5.1.78). Catalysed by 6,7-dimethyl-8-ribityllumazine synthase: PMT_0081.
7. 6,7-Dimethyl-8-(D-ribityl)lumazine <=> Riboflavin. 2 6,7-Dimethyl-8-(D-ribityl)lumazine <=> Riboflavin + 5-Amino-6-(1-D-ribitylamino)uracil (R00066, EC 2.5.1.9). Catalysed by riboflavin synthase: PMT_1346.
8. Riboflavin <=> FMN. ATP + Riboflavin <=> ADP + FMN (R00549, EC 2.7.1.26). Catalysed by riboflavin kinase / FMN adenylyltransferase: PMT_0364.
9. FMN <=> FAD. ATP + FMN <=> Diphosphate + FAD (R00161, EC 2.7.7.2). Catalysed by riboflavin kinase / FMN adenylyltransferase: PMT_0364.

Reaction sequence 46 (genes listed for only part of it)
1. L-Methionine <=> S-Adenosyl-L-methionine. Orthophosphate + Diphosphate + S-Adenosyl-L-methionine <=> ATP + L-Methionine + H2O (R00177, EC 2.5.1.6). Catalysed by S-adenosylmethionine synthetase: PMT_1670.
2. S-Adenosyl-L-methionine <=> S-Adenosylmethioninamine. Reaction R00178 (PMT_1716), as in step 3 of reaction sequence 22.
3. S-Adenosylmethioninamine <=> 5'-Methylthioadenosine. Reaction R01920 (PMT_2213), as in step 4 of reaction sequence 22.
4. 5'-Methylthioadenosine <=> 5-Methylthio-D-ribose. Reaction R01401. No gene is listed for this step.
5. 5-Methylthio-D-ribose <=> S-Methyl-5-thio-D-ribose 1-phosphate. Reaction R04143. No gene is listed for this step.
Alternative to steps 4-5: 5'-Methylthioadenosine <=> S-Methyl-5-thio-D-ribose 1-phosphate. 5'-Methylthioadenosine + Orthophosphate <=> Adenine + S-Methyl-5-thio-D-ribose 1-phosphate (R01402, EC 2.4.2.28). Catalysed by 5'-methylthioadenosine phosphorylase: PMT_1900; purine-nucleoside/S-methyl-5'-thioadenosine phosphorylase / adenosine deaminase: PMT_1235.
6. S-Methyl-5-thio-D-ribose 1-phosphate <=> S-Methyl-5-thio-D-ribulose 1-phosphate (R04420, EC 5.3.1.23). Catalysed by methylthioribose-1-phosphate isomerase: PMT_1901.
7. S-Methyl-5-thio-D-ribulose 1-phosphate <=> 2,3-Diketo-5-methylthiopentyl-1-phosphate. S-Methyl-5-thio-D-ribulose 1-phosphate <=> 2,3-Diketo-5-methylthiopentyl-1-phosphate + H2O (R07392, EC 4.2.1.109). Catalysed by methylthioribulose-1-phosphate dehydratase: PMT_0185.
8. 2,3-Diketo-5-methylthiopentyl-1-phosphate <=> 2-Hydroxy-3-keto-5-methylthiopentenyl-1-phosphate. Reaction R07393. No gene is listed for this step.
9. 2-Hydroxy-3-keto-5-methylthiopentenyl-1-phosphate <=> 1,2-Dihydroxy-5-(methylthio)pent-1-en-3-one. Reaction R07394. No gene is listed for this step.
Alternative to steps 8-9: 2,3-Diketo-5-methylthiopentyl-1-phosphate <=> 1,2-Dihydroxy-5-(methylthio)pent-1-en-3-one. 2,3-Diketo-5-methylthiopentyl-1-phosphate + H2O <=> 1,2-Dihydroxy-5-(methylthio)pent-1-en-3-one + Orthophosphate (R07395, EC 3.1.3.77). Catalysed by enolase-phosphatase E1: PMT_0184.
10. 1,2-Dihydroxy-5-(methylthio)pent-1-en-3-one <=> 4-Methylthio-2-oxobutanoic acid. 1,2-Dihydroxy-5-(methylthio)pent-1-en-3-one + Oxygen <=> 4-Methylthio-2-oxobutanoic acid + Formate (R07364, EC 1.13.11.54). Catalysed by 1,2-dihydroxy-3-keto-5-methylthiopentene dioxygenase: PMT_0197.
11. 4-Methylthio-2-oxobutanoic acid => L-Methionine. Reaction R07396 or R12507. No gene is listed for this step.

Reaction sequence 47 (genes listed for only part of it)
1. L-Aspartate <=> 4-Phospho-L-aspartate. Reaction R00480 (PMT_0073), as in step 1 of reaction sequence 9.
2. 4-Phospho-L-aspartate <=> L-Aspartate 4-semialdehyde. Reaction R02291 (PMT_0064), as in step 2 of reaction sequence 9.
3. L-Aspartate 4-semialdehyde <=> L-Homoserine. Reaction R01773 (PMT_1143), as in step 3 of reaction sequence 14. Alternatively: Reaction R01775 (PMT_1143), as in step 3 of reaction sequence 14.
4. L-Homoserine <=> O-Succinyl-L-homoserine. Succinyl-CoA + L-Homoserine <=> CoA + O-Succinyl-L-homoserine (R01777, EC 2.3.1.46). Catalysed by homoserine O-succinyltransferase/O-acetyltransferase: PMT_0876.
5. O-Succinyl-L-homoserine <=> L-Cystathionine. O-Succinyl-L-homoserine + L-Cysteine <=> L-Cystathionine + Succinate (R03260, EC 2.5.1.48). Catalysed by cystathionine gamma-synthase: PMT_0225.
6. From the product of step 3: L-Homoserine <=> O-Phospho-L-homoserine. Reaction R01771 (PMT_0426), as in step 4 of reaction sequence 14.
7. O-Phospho-L-homoserine <=> L-Cystathionine. Reaction R13363. No gene is listed for this step.
8. L-Cystathionine <=> L-Homocysteine. Reaction R01286. No gene is listed for this step.
9. L-Homocysteine <=> L-Methionine. 5-Methyltetrahydrofolate + L-Homocysteine <=> Tetrahydrofolate + L-Methionine (R00946, EC 2.1.1.13). Catalysed by 5-methyltetrahydrofolate--homocysteine methyltransferase: PMT_0729.

Reaction sequence 48 (genes listed for only part of it)
1. Cob(II)yrinate a,c diamide <=> Adenosyl cobyrinate a,c diamide. 2 ATP + 2 Cob(II)yrinate a,c diamide + [Reduced NADPH---hemoprotein reductase] <=> 2 Triphosphate + 2 Adenosyl cobyrinate a,c diamide + [Oxidized NADPH---hemoprotein reductase] (R12184, EC 2.5.1.17). Catalysed by cob(I)alamin adenosyltransferase: PMT_1829; cob(I)alamin adenosyltransferase: PMT_1243, PMT_1718.
2. Adenosyl cobyrinate a,c diamide <=> Adenosyl cobyrinate hexaamide. Adenosyl cobyrinate a,c diamide + 4 L-Glutamine + 4 ATP + 4 H2O <=> Adenosyl cobyrinate hexaamide + 4 L-Glutamate + 4 Orthophosphate + 4 ADP (R05225, EC 6.3.5.10). Catalysed by adenosylcobyric acid synthase: PMT_1183.
3. Adenosyl cobyrinate hexaamide <=> Adenosyl cobinamide. ATP + Adenosyl cobyrinate hexaamide + (R)-1-Aminopropan-2-ol <=> ADP + Orthophosphate + Adenosyl cobinamide (R07302, EC 6.3.1.10). Catalysed by adenosylcobinamide-phosphate synthase: PMT_0312.
4. Adenosyl cobinamide <=> Adenosyl cobinamide phosphate. Adenosyl cobinamide + ATP <=> Adenosyl cobinamide phosphate + ADP (R05221, EC 2.7.1.156). Catalysed by adenosylcobinamide kinase / adenosylcobinamide-phosphate guanylyltransferase: PMT_0749. Alternatively: Adenosyl cobinamide + GTP <=> Adenosyl cobinamide phosphate + GDP (R06558, EC 2.7.1.156). Catalysed by adenosylcobinamide kinase / adenosylcobinamide-phosphate guanylyltransferase: PMT_0749.
Alternative to steps 3-4: Adenosyl cobyrinate hexaamide <=> Adenosyl cobinamide phosphate. Adenosyl cobyrinate hexaamide + D-1-Aminopropan-2-ol O-phosphate + ATP <=> Adenosyl cobinamide phosphate + ADP + Orthophosphate (R06529, EC 6.3.1.10). Catalysed by adenosylcobinamide-phosphate synthase: PMT_0312.
5. Adenosyl cobinamide phosphate <=> Adenosine-GDP-cobinamide. Adenosyl cobinamide phosphate + GTP <=> Adenosine-GDP-cobinamide + Diphosphate (R05222, EC 2.7.7.62). Catalysed by adenosylcobinamide kinase / adenosylcobinamide-phosphate guanylyltransferase: PMT_0749.
6. New starting compound: Dimethylbenzimidazole <=> N1-(5-Phospho-alpha-D-ribosyl)-5,6-dimethylbenzimidazole. Reaction R04148. No gene is listed for this step.
7. N1-(5-Phospho-alpha-D-ribosyl)-5,6-dimethylbenzimidazole <=> alpha-Ribazole. Reaction R04594. No gene is listed for this step.
8. Adenosine-GDP-cobinamide + alpha-Ribazole <=> Cobamide coenzyme. Cobamide coenzyme + GMP <=> Adenosine-GDP-cobinamide + alpha-Ribazole (R05223, EC 2.7.8.26). Catalysed by adenosylcobinamide-GDP ribazoletransferase: PMT_1861.

Reaction sequence 49 (genes listed for only part of it)
1. D-Glyceraldehyde 3-phosphate + Pyruvate <=> 1-Deoxy-D-xylulose 5-phosphate. Pyruvate + D-Glyceraldehyde 3-phosphate <=> 1-Deoxy-D-xylulose 5-phosphate + CO2 (R05636, EC 2.2.1.7). Catalysed by 1-deoxy-D-xylulose-5-phosphate synthase: PMT_0685.
2. 1-Deoxy-D-xylulose 5-phosphate <=> 2-C-Methyl-D-erythritol 4-phosphate. 2-C-Methyl-D-erythritol 4-phosphate + NADP+ <=> 1-Deoxy-D-xylulose 5-phosphate + NADPH + H+ (R05688, EC 1.1.1.267). Catalysed by 1-deoxy-D-xylulose-5-phosphate reductoisomerase: PMT_1161.
3. 2-C-Methyl-D-erythritol 4-phosphate <=> 4-(Cytidine 5'-diphospho)-2-C-methyl-D-erythritol. 2-C-Methyl-D-erythritol 4-phosphate + CTP <=> 4-(Cytidine 5'-diphospho)-2-C-methyl-D-erythritol + Diphosphate (R05633, EC 2.7.7.60). Catalysed by 2-C-methyl-D-erythritol 4-phosphate cytidylyltransferase: PMT_1330.
4. 4-(Cytidine 5'-diphospho)-2-C-methyl-D-erythritol <=> 2-Phospho-4-(cytidine 5'-diphospho)-2-C-methyl-D-erythritol. 4-(Cytidine 5'-diphospho)-2-C-methyl-D-erythritol + ATP <=> 2-Phospho-4-(cytidine 5'-diphospho)-2-C-methyl-D-erythritol + ADP (R05634, EC 2.7.1.148). Catalysed by 4-diphosphocytidyl-2-C-methyl-D-erythritol kinase: PMT_0620.
5. 2-Phospho-4-(cytidine 5'-diphospho)-2-C-methyl-D-erythritol <=> 2-C-Methyl-D-erythritol 2,4-cyclodiphosphate. 2-Phospho-4-(cytidine 5'-diphospho)-2-C-methyl-D-erythritol <=> 2-C-Methyl-D-erythritol 2,4-cyclodiphosphate + CMP (R05637, EC 4.6.1.12). Catalysed by 2-C-methyl-D-erythritol 2,4-cyclodiphosphate synthase: PMT_0356.
6. 2-C-Methyl-D-erythritol 2,4-cyclodiphosphate <=> 1-Hydroxy-2-methyl-2-butenyl 4-diphosphate. 2-C-Methyl-D-erythritol 2,4-cyclodiphosphate + 2 Reduced ferredoxin <=> 1-Hydroxy-2-methyl-2-butenyl 4-diphosphate + H2O + 2 Oxidized ferredoxin (R08689, EC 1.17.7.1). Catalysed by (E)-4-hydroxy-3-methylbut-2-enyl-diphosphate synthase: PMT_0777. Alternatively: 1-Hydroxy-2-methyl-2-butenyl 4-diphosphate + H2O + Oxidized flavodoxin <=> 2-C-Methyl-D-erythritol 2,4-cyclodiphosphate + Reduced flavodoxin (R10859, EC 1.17.7.3). Catalysed by (E)-4-hydroxy-3-methylbut-2-enyl-diphosphate synthase: PMT_0777.
7. 1-Hydroxy-2-methyl-2-butenyl 4-diphosphate <=> Isopentenyl diphosphate. 1-Hydroxy-2-methyl-2-butenyl 4-diphosphate + 2 Reduced ferredoxin + 2 H+ <=> Isopentenyl diphosphate + 2 Oxidized ferredoxin + H2O (R05884, EC 1.17.7.4). Catalysed by 4-hydroxy-3-methylbut-2-en-1-yl diphosphate reductase: PMT_1854.
8. Isopentenyl diphosphate <=> Dimethylallyl diphosphate. Reaction R01123. No gene is listed for this step.

Reaction sequence 50
1. Phosphoenolpyruvate + D-Erythrose 4-phosphate <=> 2-Dehydro-3-deoxy-D-arabino-heptonate 7-phosphate. Phosphoenolpyruvate + D-Erythrose 4-phosphate + H2O <=> 2-Dehydro-3-deoxy-D-arabino-heptonate 7-phosphate + Orthophosphate (R01826, EC 2.5.1.54). Catalysed by 3-deoxy-7-phosphoheptulonate synthase: PMT_2248.

This pathway is Metabolic pathways - Prochlorococcus marinus MIT 9313.
KEGG pathway pmt01100
